Cardiolipin Biosynthesis CL(18:1(9Z)/18:1(9Z)/16:0/18:4(6Z,9Z,12Z,15Z)) (SMP0652735)

Organism: Rattus norvegicus
Category: Metabolite Pathway / Metabolic
Propagated by homology from SMP0214594

Description:
Cardiolipin (CL) is an important component of the inner mitochondrial membrane where it constitutes about 20% of the total lipid composition. It is essential for the optimal function of numerous enzymes that are involved in mitochondrial energy metabolism (Wikipedia). Cardiolipin biosynthesis occurs mainly in the mitochondria, but there also exists an alternative synthesis route for CDP-diacylglycerol that takes place in the endoplasmic reticulum. This second route may supplement this pathway. All membrane-localized enzymes are coloured dark green in the image. First, dihydroxyacetone phosphate (or glycerone phosphate) from glycolysis is used by the cytosolic enzyme glycerol-3-phosphate dehydrogenase [NAD(+)] to synthesize sn-glycerol 3-phosphate. Second, the mitochondrial outer membrane enzyme glycerol-3-phosphate acyltransferase esterifies an acyl-group to the sn-1 position of sn-glycerol 3-phosphate to form 1-acyl-sn-glycerol 3-phosphate (lysophosphatidic acid or LPA). Third, the enzyme 1-acyl-sn-glycerol-3-phosphate acyltransferase converts LPA into phosphatidic acid (PA or 1,2-diacyl-sn-glycerol 3-phosphate) by esterifying an acyl-group to the sn-2 position of the glycerol backbone. PA is then transferred to the inner mitochondrial membrane to continue cardiolipin synthesis. Fourth, magnesium-dependent phosphatidate cytidylyltransferase catalyzes the conversion of PA into CDP-diacylglycerol. Fifth, CDP-diacylglycerol--glycerol-3-phosphate 3-phosphatidyltransferase synthesizes phosphatidylglycerophosphate (PGP). Sixth, phosphatidylglycerophosphatase and protein-tyrosine phosphatase dephosphorylates PGP to form phosphatidylglycerol (PG). Last, cardiolipin synthase catalyzes the synthesis of cardiolipin by transferring a phosphatidyl group from a second CDP-diacylglycerol to PG. It requires a divalent metal cation cofactor.

References:
PMID 15057822, PMID 22673903, PMID 15489334, PMID 15632090